# De Novo Triacylglycerol Biosynthesis TG(16:1(9Z)/18:3(6Z,9Z,12Z)/22:5(7Z,10Z,13Z,16Z,19Z)) (SMP0065603, PW066613)

Organism: Mus musculus
Category: Metabolite Pathway / Metabolic
Propagated by homology from SMP0021474

## Summary
A triglyceride (TG, triacylglycerol, TAG, or triacylglyceride) is an ester derived from glycerol and three fatty acids. Triglycerides are the main constituents of body fat in humans and other animals, as well as vegetable fat. They are also present in the blood to enable the bidirectional transference of adipose fat and blood glucose from the liver, and are a major component of human skin oils (Wikipedia). De novo biosynthesis of triglycerides is also known as the phosphatidic acid pathway, and it is mainly associated with the liver and adipose tissue. All membrane-localized enzymes are coloured dark green in the image. First, dihydroxyacetone phosphate (or glycerone phosphate) from glycolysis is used by the cytosolic enzyme glycerol-3-phosphate dehydrogenase [NAD(+)] to synthesize sn-glycerol 3-phosphate. Second, the mitochondrial outer membrane enzyme glycerol-3-phosphate acyltransferase esterifies an acyl-group to the sn-1 position of sn-glycerol 3-phosphate to form 1-acyl-sn-glycerol 3-phosphate (lysophosphatidic acid or LPA). The next three steps are localized to the endoplasmic reticulum membrane. The enzyme 1-acyl-sn-glycerol-3-phosphate acyltransferase converts LPA into phosphatidic acid (1,2-diacyl-sn-glycerol 3-phosphate) by esterifying an acyl-group to the sn-2 position of the glycerol backbone. Next, magnesium-dependent phosphatidate phosphatase catalyzes the conversion of phosphatidic acid into diacylglycerol. Last, the enzyme diacylglycerol O-acyltransferase synthesizes triacylglycerol from diacylglycerol and a fatty acyl-CoA.

## Reactions
1. NADH + Dihydroxyacetone phosphate + Hydrogen Ion => NAD + Glycerol 3-phosphate; enzyme: Glycerol-3-phosphate dehydrogenase [NAD(+)], cytoplasmic (Gpd1)
2. Palmitoleyl-CoA + Glycerol 3-phosphate => Coenzyme A + LPA(16:1(9Z)/0:0); enzyme: Glycerol-3-phosphate acyltransferase 1, mitochondrial (Gpam)
3. Transport: LPA(16:1(9Z)/0:0) [Mitochondrial Outer Membrane] => LPA(16:1(9Z)/0:0) [Endoplasmic Reticulum Membrane]
4. LPA(16:1(9Z)/0:0) + gamma-Linolenoyl-CoA => Coenzyme A + PA(16:1(9Z)/18:3(6Z,9Z,12Z)); enzyme: 1-acyl-sn-glycerol-3-phosphate acyltransferase beta (Agpat2)
5. PA(16:1(9Z)/18:3(6Z,9Z,12Z)) + Water => DG(16:1(9Z)/18:3(6Z,9Z,12Z)/0:0) + Phosphate; enzyme: Phosphatidate phosphatase LPIN1 (Lpin1)
6. Clupanodonoyl-CoA + DG(16:1(9Z)/18:3(6Z,9Z,12Z)/0:0) => Coenzyme A + TG(16:1(9Z)/18:3(6Z,9Z,12Z)/22:5(7Z,10Z,13Z,16Z,19Z)); enzyme: Diacylglycerol O-acyltransferase 1 (Dgat1)

## Linked pathways
Glycolysis via Dihydroxyacetone phosphate

## Proteins
Diacylglycerol O-acyltransferase 1 (Dgat1, Q9Z2A7); Glycerol-3-phosphate acyltransferase 1, mitochondrial (Gpam, Q61586); Phosphatidate phosphatase LPIN1 (Lpin1, Q91ZP3); 1-acyl-sn-glycerol-3-phosphate acyltransferase beta (Agpat2, Q8K3K7); Glycerol-3-phosphate dehydrogenase [NAD(+)], cytoplasmic (Gpd1, P13707)

## Metabolites
Clupanodonoyl-CoA; Coenzyme A; DG(16:1(9Z)/18:3(6Z,9Z,12Z)/0:0); Dihydroxyacetone phosphate; Glycerol 3-phosphate; Hydrogen Ion; LPA(16:1(9Z)/0:0); NAD; NADH; PA(16:1(9Z)/18:3(6Z,9Z,12Z)); Palmitoleyl-CoA; Phosphate; TG(16:1(9Z)/18:3(6Z,9Z,12Z)/22:5(7Z,10Z,13Z,16Z,19Z)); Water; gamma-Linolenoyl-CoA

## References
PMID 8944226, PMID 3027100, PMID 3755721, PMID 3015943, PMID 11792863, PMID 11138012, PMID 16141072